189518.3 (emmamglass/PATHGENN): genome-scale metabolic model of Leptospira interrogans serovar Lai str. 56601
File 189518.3.sbml in the GitHub repository emmamglass/PATHGENN.

The model has 1162 reactions, 1292 metabolites and 999 genes. Metabolites by compartment: cytosol 1247, extracellular 45.
The model file names no subsystems; reactions are grouped by the subsystem or pathway that their identifiers have in BiGG, VMH, KEGG or MetaCyc, so a group may be only a fragment of its pathway.

Subsystems (reactions, genes):
- Reactions with no subsystem: 96, 156
- Purine metabolism: 71, 124
- Pyrimidine metabolism: 63, 36
- Exchange and demand reactions: 46, 0
- Porphyrin and chlorophyll metabolism: 45, 45
- Transport: 40, 0
- Fatty acid biosynthesis: 33, 23
- Cysteine and methionine metabolism: 28, 32
- Glycolysis / Gluconeogenesis: 26, 43
- Fatty acid elongation: 25, 15
- Arginine and proline metabolism: 22, 27
- Metabolism of xenobiotics by cytochrome P450: 20, 12
- Valine, leucine and isoleucine degradation: 19, 32
- Ubiquinone and other terpenoid-quinone biosynthesis: 19, 35
- Glycerophospholipid metabolism: 19, 22
- Amino sugar and nucleotide sugar metabolism: 19, 28
- Phenylalanine, tyrosine and tryptophan biosynthesis: 18, 20
- Valine, leucine and isoleucine biosynthesis: 18, 16
- Glycine, serine and threonine metabolism: 18, 26
- Phenylalanine metabolism: 17, 25
- Galactose metabolism: 16, 13
- Lipopolysaccharide biosynthesis: 16, 23
- Nicotinate and nicotinamide metabolism: 15, 19
- Folate biosynthesis: 15, 13
- Pantothenate and CoA biosynthesis: 14, 18
- Fructose and mannose metabolism: 14, 18
- One carbon pool by folate: 14, 12
- Alanine, aspartate and glutamate metabolism: 14, 25
- Citrate cycle (TCA cycle): 12, 16
- Lysine biosynthesis: 12, 14
- Tyrosine metabolism: 11, 12
- Riboflavin metabolism: 11, 9
- Histidine metabolism: 11, 14
- Terpenoid backbone biosynthesis: 11, 10
- Pentose phosphate pathway: 11, 15
- Vitamin B6 metabolism: 10, 7
- Tryptophan metabolism: 10, 12
- Fatty Acid Degradation: 9, 31
- Starch and sucrose metabolism: 9, 13
- Glycerolipid metabolism: 9, 17
- Glutathione metabolism: 9, 11
- Glyoxylate and dicarboxylate metabolism: 9, 16
- Drug metabolism - cytochrome P450: 8, 16
- Methane metabolism: 8, 8
- Thiamine metabolism: 8, 9
- Nitrogen metabolism: 8, 13
- Pyruvate metabolism: 8, 13
- Chloroalkane and chloroalkene degradation: 7, 15
- Selenocompound metabolism: 7, 21
- Drug metabolism - other enzymes: 7, 8
- Streptomycin biosynthesis: 7, 15
- Propanoate metabolism: 7, 6
- Peptidoglycan biosynthesis: 6, 11
- Inositol phosphate metabolism: 6, 8
- Biotin metabolism: 6, 6
- Ascorbate and aldarate metabolism: 6, 6
- Glucosinolate biosynthesis: 6, 1
- beta-Alanine metabolism: 5, 18
- Chlorocyclohexane and chlorobenzene degradation: 5, 6
- Sulfur metabolism: 5, 4
- Sphingolipid metabolism: 4, 11
- Aminobenzoate degradation: 4, 7
- Steroid biosynthesis: 4, 3
- Geraniol degradation: 4, 6
- D-Glutamine and D-glutamate metabolism: 4, 6
- Benzoate degradation: 3, 4
- fatty acid beta-oxidation II (peroxisome): 3, 12
- Phenylpropanoid biosynthesis: 3, 4
- Pentose and glucuronate interconversions: 3, 4
- Lipoic acid metabolism: 3, 2
- alpha-Linolenic acid metabolism: 3, 2
- Steroid degradation: 3, 5
- Limonene and pinene degradation: 3, 5
- Biosynthesis of vancomycin group antibiotics: 3, 3
- Naphthalene degradation: 2, 7
- Aminoacyl-tRNA biosynthesis: 2, 3
- N-Glycan biosynthesis: 2, 5
- Primary bile acid biosynthesis: 2, 1
- molybdenum cofactor biosynthesis: 2, 3
- Butirosin and neomycin biosynthesis: 2, 2
- D-Alanine metabolism: 2, 4
- Taurine and hypotaurine metabolism: 2, 2
- Synthesis and degradation of ketone bodies: 2, 2
- dTDP-3-acetamido-alpha-D-fucose biosynthesis: 2, 2
- Butanoate metabolism: 2, 2
- Caprolactam degradation: 2, 3
- Arachidonic acid metabolism: 2, 2
- Carbon fixation in photosynthetic organisms: 2, 5
- Biosynthesis of type II polyketide products: 2, 2
- Penicillin and cephalosporin biosynthesis: 2, 2
- Polyketide sugar unit biosynthesis: 2, 2
- Biosynthesis of 12-, 14- and 16-membered macrolides: 2, 1
- pyoverdine I biosynthesis: 2, 0
- capsaicin biosynthesis: 2, 0
- Retinol metabolism: 1, 6
- Biosynthesis of unsaturated fatty acids: 1, 15
- S-methyl-5'-thioadenosine degradation III: 1, 1
- Kdo transfer to lipid IVA III (Chlamydia): 1, 3
- Ether lipid metabolism: 1, 2
- pyruvate fermentation to acetate and lactate I: 1, 7
- Lysine degradation: 1, 2
- Styrene degradation: 1, 2
- superpathway of seleno-compound metabolism: 1, 2
- enterobacterial common antigen biosynthesis: 1, 2
- superpathway of cytosolic glycolysis (plants), pyruvate dehydrogenase and TCA cycle: 1, 5
- Ethylbenzene degradation: 1, 2
- Steroid hormone biosynthesis: 1, 3
- superpathway of (Kdo)2-lipid A biosynthesis: 1, 2
- Glycosphingolipid biosynthesis - ganglio series: 1, 1
- Toluene degradation: 1, 1
- C5-Branched dibasic acid metabolism: 1, 2
- Indole alkaloid biosynthesis: 1, 1
- unsaturated, even numbered fatty acid beta-oxidation: 1, 3
- Biosynthesis of ansamycins: 1, 4
- glycerol degradation V: 1, 1
- cyanate degradation: 1, 1
- 4-hydroxyphenylacetate degradation: 1, 1
- Novobiocin biosynthesis: 1, 1
- benzoyl-CoA degradation I (aerobic): 1, 1
- beta-alanine biosynthesis II: 1, 1
- Cyanoamino acid metabolism: 1, 1
- L-leucine degradation I: 1, 0
- L-lysine biosynthesis I: 1, 0
- iron reduction and absorption: 1, 0
- nitrite-dependent anaerobic methane oxidation: 1, 0

Biomass reaction Biomass Reaction: 0.4 Protein biosynthesis + 0.15 RNA transcription + 0.05 DNA replication + 0.05 Lipid + 0.2 Cofactor Pool + 20 H2O + 20 ATP => Biomass + 20 ADP + 20 Phosphate